# beta-Alanine metabolism - Burkholderia mallei BMQ
KEGG pathway bmaq00410
Organism: Burkholderia mallei BMQ (Prokaryotes > Bacteria > Betaproteobacteria > Burkholderia)
Derived from the reference map by orthology, which does not show that the pathway is active here.
Class: Metabolism > Metabolism of other amino acids

[Reactions]
Propenoyl-CoA <=> 3-Hydroxypropionyl-CoA. 3-Hydroxypropionyl-CoA <=> Propenoyl-CoA + H2O (R03045, EC 4.2.1.17). Catalysed by enoyl-CoA hydratase: DM76_4822; 3-hydroxyacyl-CoA dehydrogenase / enoyl-CoA hydratase / 3-hydroxybutyryl-CoA epimerase: DM76_1150.
3-Oxopropanoate => Acetyl-CoA. 3-Oxopropanoate + CoA + NAD+ <=> Acetyl-CoA + CO2 + NADH + H+ (R00705, EC 1.2.1.18, 1.2.1.27). Catalysed by malonate-semialdehyde dehydrogenase (acetylating) / methylmalonate-semialdehyde dehydrogenase: mmsA (DM76_942), mmsA (DM76_3401).
3-Oxopropanoate => Acetyl-CoA. 3-Oxopropanoate + CoA + NADP+ <=> Acetyl-CoA + CO2 + NADPH + H+ (R00706, EC 1.2.1.18). Catalysed by malonate-semialdehyde dehydrogenase (acetylating) / methylmalonate-semialdehyde dehydrogenase: mmsA.
3-Oxopropanoate <=> beta-Alanine. L-Alanine + 3-Oxopropanoate <=> Pyruvate + beta-Alanine (R00907, EC 2.6.1.18). Catalysed by beta-alanine--pyruvate transaminase: DM76_2273, DM76_3400.
beta-Alanine => Pantothenate. ATP + (R)-Pantoate + beta-Alanine <=> AMP + Diphosphate + Pantothenate (R02473, EC 6.3.2.1). Catalysed by pantoate--beta-alanine ligase: panC (DM76_2036).
L-Aspartate => beta-Alanine. L-Aspartate <=> beta-Alanine + CO2 (R00489, EC 4.1.1.11). Catalysed by aspartate 1-decarboxylase: panD (DM76_2035).
3-Ureidopropionate <=> beta-Alanine. 3-Ureidopropionate + H2O <=> beta-Alanine + CO2 + Ammonia (R00905, EC 3.5.1.6). Catalysed by beta-ureidopropionase / N-carbamoyl-L-amino-acid hydrolase: DM76_2244.
3-Aminopropanal => beta-Alanine. 3-Aminopropanal + NAD+ + H2O <=> beta-Alanine + NADH + H+ (R00904, EC 1.2.1.3). Catalysed by aldehyde dehydrogenase (NAD+): DM76_2155, DM76_3138.
4-Aminobutyraldehyde => 4-Aminobutanoate. 4-Aminobutyraldehyde + NAD+ + H2O <=> 4-Aminobutanoate + NADH + H+ (R02549, EC 1.2.1.3). Catalysed by aldehyde dehydrogenase (NAD+): DM76_2155, DM76_3138.
